Starch and sucrose metabolism in Bacteroides sp.
Subsystem of Bacteroides sp. 1_1_6 (cgj-tang/MAMBO_MCMC_run), a genome-scale metabolic model of Bacteroides sp.. It holds 6 reactions and 23 genes.
The model file names no subsystems; reactions are grouped by the subsystem or pathway that their identifiers have in BiGG, VMH, KEGG or MetaCyc, so a group may be only a fragment of its pathway.

1. 1,4-beta-D-Glucan glucohydrolase, EC 3.2.1.21
   cellobiose + H2O -> 2 D-glucose  (cytosol)
   Genes: 0000000.0.peg.1295 [g157] or 0000000.0.peg.1441 [g158] or 0000000.0.peg.1779 [g159] or 0000000.0.peg.1794 [g160] or 0000000.0.peg.3884 [g161] or 0000000.0.peg.4030 [g162] or (0000000.0.peg.4032 [g163] and 0000000.0.peg.4033 [g164])

2. beta-glucosidase (methyl-alpha-D-glucoside), EC 3.2.1.21
   H2O + alpha-Methyl-D-glucoside <-> D-glucose + methanol  (cytosol)
   Genes: 0000000.0.peg.1295 [g157] or 0000000.0.peg.1441 [g158] or 0000000.0.peg.1779 [g159] or 0000000.0.peg.1794 [g160] or 0000000.0.peg.3884 [g161] or 0000000.0.peg.4030 [g162] or (0000000.0.peg.4032 [g163] and 0000000.0.peg.4033 [g164])

3. beta-glucosidase, EC 3.2.1.21
   H2O + beta-Methylglucoside <-> D-glucose + methanol  (cytosol)
   Genes: 0000000.0.peg.1295 [g157] or 0000000.0.peg.1441 [g158] or 0000000.0.peg.1779 [g159] or 0000000.0.peg.1794 [g160] or 0000000.0.peg.3884 [g161] or 0000000.0.peg.4030 [g162] or (0000000.0.peg.4032 [g163] and 0000000.0.peg.4033 [g164])

4. 1,4-beta-D-Glucan glucohydrolase, reversible, EC 3.2.1.21
   cellobiose + H2O <-> 2 beta D-glucose  (cytosol)
   Genes: 0000000.0.peg.1295 [g157] or 0000000.0.peg.1441 [g158] or 0000000.0.peg.1779 [g159] or 0000000.0.peg.1794 [g160] or (0000000.0.peg.3361 [g165] and 0000000.0.peg.3362 [g166]) or 0000000.0.peg.3884 [g161] or 0000000.0.peg.4030 [g162] or (0000000.0.peg.4032 [g163] and 0000000.0.peg.4033 [g164]) or 0000000.0.peg.4938 [g167]

5. Glycogen phosphorylase, EC 2.4.1.1
   Glycogen + H+ + phosphate <-> D-Glucose 1-phosphate + glycogen(n-1)  (cytosol)
   Genes: (0000000.0.peg.1114 [g344] and 0000000.0.peg.1115 [g345]) or 0000000.0.peg.1496 [g346]

6. alpha-glucosidase, EC 3.2.1.20
   H2O + Maltose -> 2 D-glucose  (cytosol)
   Genes: 0000000.0.peg.1795 [g470] or 0000000.0.peg.1800 [g471] or 0000000.0.peg.1917 [g472] or 0000000.0.peg.1924 [g473] or 0000000.0.peg.2249 [g474] or 0000000.0.peg.3465 [g475] or 0000000.0.peg.3918 [g476] or 0000000.0.peg.4936 [g477] or 0000000.0.peg.793 [g478]

Genes: 0000000.0.peg.1295, 0000000.0.peg.1441, 0000000.0.peg.1779, 0000000.0.peg.1794, 0000000.0.peg.3884, 0000000.0.peg.4030, 0000000.0.peg.4032, 0000000.0.peg.4033, 0000000.0.peg.3361, 0000000.0.peg.3362, 0000000.0.peg.4938, 0000000.0.peg.1114, 0000000.0.peg.1115, 0000000.0.peg.1496, 0000000.0.peg.1795, 0000000.0.peg.1800, 0000000.0.peg.1917, 0000000.0.peg.1924, 0000000.0.peg.2249, 0000000.0.peg.3465, 0000000.0.peg.3918, 0000000.0.peg.4936, 0000000.0.peg.793